One subsystem of GEM_coregene_L_vaginalis_in_MRS (Wannesvb/2025_GEMS_syncom_vagina), a genome-scale metabolic model of Limosilactobacillus vaginalis: 13 reactions and 12 genes.
The model file names no subsystems; reactions are grouped by the subsystem or pathway that their identifiers have in BiGG, VMH, KEGG or MetaCyc, so a group may be only a fragment of its pathway.

- H2O + Thiamin → 4-Amino-5-hydroxymethyl-2-methylpyrimidine + 4-Methyl-5-(2-hydroxyethyl)-thiazole + H+ in the cytosol. Aminopyrimidine aminohydrolase, no gene assigned.
- ATP + Dephospho-CoA → ADP + Coenzyme A + H+ in the cytosol. Dephospho-CoA kinase, encoded by GCF_925282335_1_IM929_protein_faa_WP_003717269_1.
- ATP + GTP → AMP + Guanosine 3'-diphosphate 5'-triphosphate + H+ in the cytosol. ATP:GTP 3'-diphosphotransferase (EC 2.7.6.5), encoded by GCF_027156165_1_ASM2715616v1_protein_faa_WP_040531036_1 or GCF_030371355_1_ASM3037135v1_protein_faa_WP_003716255_1.
- ATP + H+ + Lipoate → Lipoyl-AMP + Diphosphate in the cytosol. Lipoate-ATP adenylate transferase, encoded by GCF_027156165_1_ASM2715616v1_protein_faa_WP_124031749_1.
- ATP + R Mevalonate → R 5 Phosphomevalonate + ADP + H+ in the cytosol. Mevalonate kinase (atp), encoded by GCF_027156145_1_ASM2715614v1_protein_faa_WP_003716958_1.
- ATP + Nicotinamide adenine dinucleotide → ADP + Nicotinamide adenine dinucleotide phosphate + H+ in the cytosol. NAD kinase, encoded by GCF_944325995_1_BRZ_HP_bin55_protein_faa_WP_003716820_1.
- D-4'-Phosphopantothenate + CTP + L-Cysteine → N-((R)-4-Phosphopantothenoyl)-L-cysteine + CMP + Diphosphate + H+ in the cytosol. Phosphopantothenate-cysteine ligase, encoded by GCF_027156125_1_ASM2715612v1_protein_faa_WP_124031899_1.
- ATP + Riboflavin C17H20N4O6 → ADP + FMN C17H19N4O9P + H+ in the cytosol. Riboflavin kinase, encoded by GCF_934230155_1_ERR7745722_bin_6_protein_faa_WP_260965038_1.
- ATP + FMN C17H19N4O9P + H+ → Flavin adenine dinucleotide oxidized + Diphosphate in the cytosol. FMN adenylyltransferase, encoded by GCF_934230155_1_ERR7745722_bin_6_protein_faa_WP_260965038_1.
- Hydrogen peroxide + Reduced thioredoxin → 2 H2O + Oxidized thioredoxin in the cytosol. Hydrogen peroxide reductase (thioredoxin) (EC 1.11.1.15, 1.11.1.16), encoded by GCF_027156685_1_ASM2715668v1_protein_faa_WP_098044523_1 or GCF_027682185_1_ASM2768218v1_protein_faa_WP_040531529_1.
- ATP + L-Cysteine + 1-deoxy-D-xylulose 5-phosphate + L-Tyrosine → 4-Hydroxy-benzyl alcohol + 4-Methyl-5-(2-phosphoethyl)-thiazole + L-Alanine + AMP + CO2 + H2O + Diphosphate + H+ in the cytosol. Thiazole phosphate synthesis, encoded by GCF_947381825_1_I18_protein_faa_WP_003716848_1.
- N-Lipoyl gcvh-L protein + Nicotinamide adenine dinucleotide → N-Lipoyl ADP-ribose gcvh-L protein + Nicotinamide in the cytosol. GcvH-L complex ADP ribosylation, no gene assigned.
- N-Lipoyl ADP-ribose gcvh-L protein + H2O → ADPribose + N-Lipoyl gcvh-L protein + H+ in the cytosol. GcvH-L complex reverse ADP ribosylation, encoded by GCF_027156625_1_ASM2715662v1_protein_faa_WP_124031508_1.

Genes: GCF_925282335_1_IM929_protein_faa_WP_003717269_1, GCF_934230155_1_ERR7745722_bin_6_protein_faa_WP_260965038_1, GCF_027156625_1_ASM2715662v1_protein_faa_WP_124031508_1, GCF_027156165_1_ASM2715616v1_protein_faa_WP_040531036_1, GCF_030371355_1_ASM3037135v1_protein_faa_WP_003716255_1, GCF_027156165_1_ASM2715616v1_protein_faa_WP_124031749_1, GCF_027156145_1_ASM2715614v1_protein_faa_WP_003716958_1, GCF_944325995_1_BRZ_HP_bin55_protein_faa_WP_003716820_1, GCF_027156125_1_ASM2715612v1_protein_faa_WP_124031899_1, GCF_027156685_1_ASM2715668v1_protein_faa_WP_098044523_1, GCF_027682185_1_ASM2768218v1_protein_faa_WP_040531529_1, GCF_947381825_1_I18_protein_faa_WP_003716848_1

Subsystem: Cofactor and Prosthetic Group Metabolism